Terpenoid backbone biosynthesis in an organism or community that the file does not name
Subsystem of 1496.3082.PATRIC.KEGGprot.bhi (csbl/cdifficile_diet_interactions), a genome-scale metabolic model of an organism or community that the file does not name. It holds 12 reactions and 14 genes.
The model file names no subsystems; reactions are grouped by the subsystem or pathway that their identifiers have in BiGG, VMH, KEGG or MetaCyc, so a group may be only a fragment of its pathway.
Gene identifiers with a prefix, such as cdf:CD630_21300, appear to be sequence matches in KEGG and can belong to other species.

1. 1-Deoxy-D-xylulose-5-phosphate isomeroreductase, EC 1.1.1.267
   2-C-methyl-D-erythritol4-phosphate + NADP ⇌ 1-deoxy-D-xylulose5-phosphate + NADPH + H+  (cytosol)
   Genes: cdf:CD630_21300 or psim:KR76_10670

2. Cdp-Me Kinase, EC 2.7.1.148
   4--cytidine5-diphospho-2-C-methyl-D-erythritol + ATP ⇌ 2-phospho-4--cytidine5-diphospho-2-C-methyl-D-erythritol + ADP + H+  (cytosol)
   Genes: cdf:CD630_35660

3. (E)-4-hydroxy-3-methylbut-2-en-1-yl-diphosphate:oxidized ferredoxin, EC 1.17.7.1
   2-C-methyl-D-erythritol2-4-cyclodiphosphate + 2 H+ + 2 Reducedferredoxin ⇌ H2O + 1-Hydroxy-2-methyl-2-butenyl 4-diphosphate + 2 Oxidizedferredoxin  (cytosol)
   Genes: cdf:CD630_21280

4. (E)-4-hydroxy-3-methylbut-2-en-1-yl diphosphate reductase, EC 1.17.1.2
   1-Hydroxy-2-methyl-2-butenyl 4-diphosphate + NADH + H+ → DMAPP + H2O + NAD  (cytosol)
   Genes: tfr:BR63_04245 or sth:STH1670 or cdf:CD630_18180

5. (2E,6E)-farnesyl diphosphate synthetase, EC 2.5.1.1
   Isopentenyldiphosphate + DMAPP → PPi + H+ + Geranyldiphosphate  (cytosol)
   Genes: cdf:CD630_12050

6. (2E,6E)-farnesyl diphosphate synthase, EC 2.5.1.10
   Geranyldiphosphate + Isopentenyldiphosphate → Farnesyldiphosphate + PPi + H+  (cytosol)
   Genes: cdf:CD630_12050

7. Trans,Trans-Farnesyl-Diphosphate:Isopentenyl-Diphosphate Farnesyltranstransferase, EC 2.5.1.29
   Isopentenyldiphosphate + Farnesyldiphosphate → Geranylgeranyl diphosphate + PPi + H+  (cytosol)
   Genes: cdf:CD630_12050

8. Heppp Synthase, EC 2.5.1.30
   4 Isopentenyldiphosphate + Farnesyldiphosphate → all-trans-Heptaprenyl diphosphate + 4 PPi + 4 H+  (cytosol)
   Genes: cdf:CD630_32720 or sth:STH903

9. Isopentenylpyrophosphate Isomerase, EC 5.3.3.2
   Isopentenyldiphosphate ⇌ DMAPP  (cytosol)
   Genes: mcol:MCOLE_v1c04920

10. (E)-4-hydroxy-3-methylbut-2-en-1-yl diphosphate reductase, EC 1.17.1.2
   NADPH + H+ + 1-Hydroxy-2-methyl-2-butenyl 4-diphosphate → Isopentenyldiphosphate + H2O + NADP  (cytosol)
   Genes: tfr:BR63_04245 or sth:STH1670 or cdf:CD630_18180

11. Di-Trans,Poly-Cis-Decaprenyl-Diphosphate:Isopentenyl-Diphosphate, EC 2.5.1.31
   trans,trans,cis-Geranylgeranyl diphosphate + 7 Isopentenyldiphosphate → Bactoprenyl diphosphate + 7 PPi + 7 H+  (cytosol)
   Genes: cdf:CD630_21360 or cdf:CD630_27620

12. 2-C-methyl-D-erythritol 2,4-cyclodiphosphate synthase, EC 4.6.1.12
   CMP + 2-C-methyl-D-erythritol2-4-cyclodiphosphate → 2-phospho-4--cytidine5-diphospho-2-C-methyl-D-erythritol  (cytosol)
   Genes: cdf:CD630_00480

Genes: tfr:BR63_04245, sth:STH1670, cdf:CD630_18180, cdf:CD630_21360, cdf:CD630_27620, cdf:CD630_12050, cdf:CD630_21300, psim:KR76_10670, cdf:CD630_35660, mcol:MCOLE_v1c04920, cdf:CD630_21280, cdf:CD630_32720, sth:STH903, cdf:CD630_00480